Aminosugar metabolism in Homo sapiens
Subsystem of DrugDeletion (sysbiolux/ISB705MetabolicNetworkModeling), a genome-scale metabolic model of Homo sapiens. It holds 12 reactions and 17 genes.

- ATP + N-Acetyl-D-Glucosamine -> H+ + ADP + N-Acetyl-D-Glucosamine 6-Phosphate in the cytosol. N-Acetylglucosamine Kinase (EC 2.7.1.59), encoded by NAGK. PMID 10824116.
- N-Acetyl-D-Glucosamine 6-Phosphate <-> N-Acetyl-D-Glucosamine 1-Phosphate in the cytosol. Phosphoacetylglucosamine Mutase (EC 5.4.2.3), encoded by PGM3. PMID 11004509.
- H+ + N-Acetyl-D-Glucosamine 1-Phosphate + Uridine-5'-TrIphosphate -> Diphosphate + Uridine-5'-Diphosphate-N-Acetyl-Alpha-D-Glucosamine in the cytosol. UDP-N-Acetylglucosamine Diphosphorylase (EC 2.7.7.23), encoded by UAP1 or UAP1L1. PMID 9603950.
- H2O + N-Acetyl-D-Mannosamine 6-Phosphate + Phosphoenolpyruvate -> Orthophosphate + N-Acetylneuraminate 9-Phosphate in the cytosol. N-Acetylneuraminate 9-Phosphate Pyruvate-Lyase (Pyruvate-Phosphorylating) (EC 2.5.1.56), encoded by NANS. PMID 10749855. EC-2.5.1.56 NCD
- H2O + N-Acetylneuraminate 9-Phosphate -> Orthophosphate + N-Acetylneuraminate in the cytosol. N-Acetylneuraminate 9-Phosphate Phosphohydrolase (EC 3.1.3.29), encoded by NANP or ACP5 or ACP6.
- N-Acetylneuraminate <-> Pyruvate + N-Acetyl-D-Mannosamine in the cytosol. N-Acetylneuraminate Lyase (Reversible) (EC 4.1.3.3), no gene assigned.
- N-Acetylneuraminate + Cytidine-5'-Triphosphate -> Diphosphate + Cytidine-5'-Monophosphate-N-Acetyl-Beta-Neuraminate in the cytosol. CMP Sialic Acid Synthase (EC 2.7.7.43), encoded by CMAS. PMID 9689047.
- H2O + Phosphoenolpyruvate + D-Mannose 6-Phosphate -> Orthophosphate + 2-Keto-3-Deoxy-D-Glycero-D-Galactononic Acid 9-Phosphate in the cytosol. N-Acetylneuraminate 9-Phosphate Pyruvate-Lyase (Pyruvate-Phosphorylating) (EC 2.5.1.56), encoded by NANS. PMID 10749855. EC-2.5.1.56 NCD
- H2O + 2-Keto-3-Deoxy-D-Glycero-D-Galactononic Acid 9-Phosphate -> Orthophosphate + 2-Keto-3-Deoxy-D-Glycero-D-Galactononic Acid in the cytosol. 2-Keto-3Deoxy-D-Glycero-D-Galactononic Acid Phosphohydrolase, no gene assigned.
- ATP + D-Glucosamine -> H+ + ADP + D-Glucosamine-6-Phosphate in the cytosol. Hexokinase (D-Glucosamine:ATP) (EC 2.7.1.1), encoded by GCK or HK2 or HK1 or GCK or HKDC1 or HK1 or GCK or HK1 or HK1 or HK3 or HK1. D-Glucose, D-mannose, D-fructose, sorbitol and D-glucosamine can act as acceptors; ITP and dATP can act as donors. The liver isoenzyme has sometimes been called glucokinase.
- Acetyl Coenzyme A + D-Glucosamine-6-Phosphate -> H+ + CoA + N-Acetyl-D-Glucosamine 6-Phosphate in the cytosol. N-Acetylglucosamine-6-Phosphate Synthase (EC 2.3.1.4), encoded by GNPNAT1.
- L-Glutamine + D-Fructose 6-Phosphate -> L-Glutamate + D-Glucosamine-6-Phosphate in the cytosol. Glutamine-Fructose-6-Phosphate Transaminase (EC 2.6.1.16), encoded by GFPT1 or GFPT2. PMID 10198162, 11842094, 1460020.